Halomonas_elongata_ModelV2 (EnuhBlaise/Halomonas-elongata-Genome-Scale-Model): Transport, Outer Membrane
Organism: Halomonas elongata
45 reactions and 19 genes.
The model file names no subsystems; reactions are grouped by the subsystem or pathway that their identifiers have in BiGG, VMH, KEGG or MetaCyc, so a group may be only a fragment of its pathway.

1. 1,4-alpha-D-glucan transport via diffusion (extracellular to periplasm) irreversible (14GLUCANtexi), EC 2.4.1.161
   1,4-alpha-D-glucan [extracellular space] => 1,4-alpha-D-glucan [periplasm]
   Genes: fig_6666666_879901_peg_2645 or fig_6666666_879901_peg_857

2. 3,4DHBZt2 (3_4DHBZt2)
   3,4-Dihydroxybenzoate [extracellular space] <=> 3,4-Dihydroxybenzoate [periplasm]

3. DHCINM transport via diffusion  extracellular to periplasm (34DHCINMtex)
   3,4-Dihydroxy-trans-cinnamate [extracellular space] <=> 3,4-Dihydroxy-trans-cinnamate [periplasm]

4. 3-methylbutanoic acid transport via diffusion (extracellular to periplasm) (3MBtex)
   3-Methylbutanoic acid [extracellular space] <=> 3-Methylbutanoic acid [periplasm]
   Genes: fig_6666666_879901_peg_308

5. 4-Hydroxybenzoate transport (extracellular) (4HBZtex)
   4-Hydroxybenzoate [extracellular space] <=> 4-Hydroxybenzoate [periplasm]
   Genes: fig_6666666_879901_peg_308

6. Arsenate transporter (extracellular to periplasm) (ASO4tex)
   Arsenate [extracellular space] <=> Arsenate [periplasm]
   Genes: fig_6666666_879901_peg_308

7. Butanol transport via diffusion (extracellular to periplasm) (BTOHtex)
   Butanol [extracellular space] <=> Butanol [periplasm]
   Genes: fig_6666666_879901_peg_308

8. Benzoate transport via diffusion (extracellular to periplasm) (BZtex)
   Benzoate [extracellular space] <=> Benzoate [periplasm]
   Genes: fig_6666666_879901_peg_308

9. CHOLS LPAREN ex RPAREN (CHOLS_ex)
   Choline sulfate [extracellular space] <=> Choline sulfate [periplasm]
   Genes: fig_6666666_879901_peg_2445

10. Chloramphenicol transport via TolC system (CMtpp)
   Chloramphenicol [periplasm] + H+ [periplasm] => H+ [cytosol] + Chloramphenicol [extracellular space]
   Genes: (fig_6666666_879901_peg_3439 and fig_6666666_879901_peg_3440) or (fig_6666666_879901_peg_3439 and fig_6666666_879901_peg_3441) or (fig_6666666_879901_peg_3439 and fig_6666666_879901_peg_3440 and fig_6666666_879901_peg_3441)

11. Cromate transport via diffusion (extracellular to periplasm) (CRO4tex)
   Chromate [extracellular space] <=> Chromate [periplasm]
   Genes: fig_6666666_879901_peg_308

12. Fatty acid (dodecanoate) transport via facilitated irreversible diffusion (extracellular to periplasm) (DDCAtexi)
   Dodecanoate (n-C12:0) [extracellular space] => Dodecanoate (n-C12:0) [periplasm]
   Genes: fig_6666666_879901_peg_2263

13. Doxorubicin transport via TolC system (DOXRBCNtpp)
   Doxorubicin [periplasm] + H+ [periplasm] => H+ [cytosol] + Doxorubicin [extracellular space]
   Genes: (fig_6666666_879901_peg_3439 and fig_6666666_879901_peg_3440) or (fig_6666666_879901_peg_3439 and fig_6666666_879901_peg_3441) or (fig_6666666_879901_peg_3439 and fig_6666666_879901_peg_3440 and fig_6666666_879901_peg_3441)

14. Ferric-dicitrate transport via ton system (extracellular) (FE3DCITtonex)
   Fe(III)dicitrate [extracellular space] + H+ [periplasm] => H+ [cytosol] + Fe(III)dicitrate [periplasm]
   Genes: (fig_6666666_879901_peg_174 and fig_6666666_879901_peg_2421) or (fig_6666666_879901_peg_173 and fig_6666666_879901_peg_174 and fig_6666666_879901_peg_3763)

15. Ferric 2,3-dihydroxybenzoylserine transport via ton system (extracellular) (FE3DHBZStonex)
   Ferric 2,3-dihydroxybenzoylserine [extracellular space] + H+ [periplasm] => H+ [cytosol] + Ferric 2,3-dihydroxybenzoylserine [periplasm]
   Genes: (fig_6666666_879901_peg_173 and fig_6666666_879901_peg_174) or (fig_6666666_879901_peg_174 and fig_6666666_879901_peg_2421) or (fig_6666666_879901_peg_1464 and fig_6666666_879901_peg_173 and fig_6666666_879901_peg_174) or (fig_6666666_879901_peg_173 and fig_6666666_879901_peg_174 and fig_6666666_879901_peg_2025) or (fig_6666666_879901_peg_174 and fig_6666666_879901_peg_2025 and fig_6666666_879901_peg_2421)

16. Fe(III)hydroxamine transport via ton system (extracellular) (FE3HOXtonex)
   Fe(III)hydroxamate [extracellular space] + H+ [periplasm] => H+ [cytosol] + Fe(III)hydroxamate [periplasm]
   Genes: (fig_6666666_879901_peg_173 and fig_6666666_879901_peg_174) or (fig_6666666_879901_peg_1464 and fig_6666666_879901_peg_174 and fig_6666666_879901_peg_2421) or (fig_6666666_879901_peg_173 and fig_6666666_879901_peg_174 and fig_6666666_879901_peg_2052) or (fig_6666666_879901_peg_174 and fig_6666666_879901_peg_2052 and fig_6666666_879901_peg_2421)

17. Ferrichrome transport via ton system (extracellular) (FECRMtonex)
   Ferrichrome [extracellular space] + H+ [periplasm] => H+ [cytosol] + Ferrichrome [periplasm]
   Genes: (fig_6666666_879901_peg_173 and fig_6666666_879901_peg_174) or (fig_6666666_879901_peg_1464 and fig_6666666_879901_peg_174 and fig_6666666_879901_peg_2421) or (fig_6666666_879901_peg_173 and fig_6666666_879901_peg_174 and fig_6666666_879901_peg_2052) or (fig_6666666_879901_peg_174 and fig_6666666_879901_peg_2052 and fig_6666666_879901_peg_2421)

18. Fe-enterobactin transport via ton system (extracellular) (FEENTERtonex)
   Fe-enterobactin [extracellular space] + H+ [periplasm] => H+ [cytosol] + Fe-enterobactin [periplasm]
   Genes: (fig_6666666_879901_peg_173 and fig_6666666_879901_peg_174) or (fig_6666666_879901_peg_174 and fig_6666666_879901_peg_2421)

19. Ferroxamine transport via ton system (extracellular) (FEOXAMtonex)
   Ferroxamine [extracellular space] + H+ [periplasm] => H+ [cytosol] + Ferroxamine [periplasm]
   Genes: (fig_6666666_879901_peg_173 and fig_6666666_879901_peg_174) or (fig_6666666_879901_peg_1464 and fig_6666666_879901_peg_174 and fig_6666666_879901_peg_2421) or (fig_6666666_879901_peg_173 and fig_6666666_879901_peg_174 and fig_6666666_879901_peg_2052) or (fig_6666666_879901_peg_174 and fig_6666666_879901_peg_2052 and fig_6666666_879901_peg_2421)

20. Ferulate transport via diffusion  extracellular to periplasm (FERtex)
   Ferulate [extracellular space] <=> Ferulate [periplasm]

21. Fusidic acid transport via TolC system (FUSAtpp)
   Fusidic acid [periplasm] + H+ [periplasm] => H+ [cytosol] + Fusidic acid [extracellular space]
   Genes: (fig_6666666_879901_peg_3439 and fig_6666666_879901_peg_3440) or (fig_6666666_879901_peg_3439 and fig_6666666_879901_peg_3441) or (fig_6666666_879901_peg_3439 and fig_6666666_879901_peg_3440 and fig_6666666_879901_peg_3441)

22. Guanine transport via diffusion (extracellular to periplasm) (GUAtex)
   Guanine [extracellular space] <=> Guanine [periplasm]
   Genes: fig_6666666_879901_peg_308

23. Hexadecanoate transport via facilitated irreversible diffusion (extracellular to periplasm) (HDCAtexi)
   Hexadecanoate (n-C16:0) [extracellular space] => Hexadecanoate (n-C16:0) [periplasm]
   Genes: fig_6666666_879901_peg_2263

24. Hexadecenoate transport via facilitated irreversible diffusion (extracellular to periplasm) (HDCEAtexi)
   Hexadecenoate (n-C16:1) [extracellular space] => Hexadecenoate (n-C16:1) [periplasm]
   Genes: fig_6666666_879901_peg_2263

25. 4-hydroxyphenylacetate transport via diffusion (extracellular to periplasm) (HPAtex)
   4-Hydroxyphenylacetate [extracellular space] <=> 4-Hydroxyphenylacetate [periplasm]
   Genes: fig_6666666_879901_peg_1602 or fig_6666666_879901_peg_2962

26. Maltohexaose transport via diffusion (extracellular to periplasm) irreversible (MALTHXtexi)
   Maltohexaose [extracellular space] => Maltohexaose [periplasm]
   Genes: fig_6666666_879901_peg_2645 or fig_6666666_879901_peg_857

27. MaltopentaoseMaltotriose transport via diffusion (extracellular to periplasm) irreversible (MALTPTtexi)
   Maltopentaose [extracellular space] => Maltopentaose [periplasm]
   Genes: fig_6666666_879901_peg_2645 or fig_6666666_879901_peg_857

28. MaltoseMaltotriose transport via diffusion (extracellular to periplasm) irreversible (MALTtexi)
   Maltose [extracellular space] => Maltose [periplasm]
   Genes: fig_6666666_879901_peg_2645 or fig_6666666_879901_peg_857

29. Maltotriose transport via diffusion (extracellular to periplasm) irreversible (MALTTRtexi)
   Maltotriose [extracellular space] => Maltotriose [periplasm]
   Genes: fig_6666666_879901_peg_2645 or fig_6666666_879901_peg_857

30. MaltotetraoseMaltotriose transport via diffusion (extracellular to periplasm) irreversible (MALTTTRtexi)
   Maltotetraose [extracellular space] => Maltotetraose [periplasm]
   Genes: fig_6666666_879901_peg_2645 or fig_6666666_879901_peg_857

31. Minocycline transport via TolC system (MINCYCtpp)
   H+ [periplasm] + Minocycline [periplasm] => H+ [cytosol] + Minocycline [extracellular space]
   Genes: (fig_6666666_879901_peg_3439 and fig_6666666_879901_peg_3440) or (fig_6666666_879901_peg_3439 and fig_6666666_879901_peg_3441) or (fig_6666666_879901_peg_3439 and fig_6666666_879901_peg_3440 and fig_6666666_879901_peg_3441)

32. Octadecanoate transport via facilitated irreversible diffusion (extracellular to periplasm) (OCDCAtexi)
   Octadecanoate (n-C18:0) [extracellular space] => Octadecanoate (n-C18:0) [periplasm]
   Genes: fig_6666666_879901_peg_2263

33. Octadecenoate (n-C18:1) transport via facilitated irreversible diffusion (extracellular to periplasm) (OCDCEAtexi)
   Octadecenoate (n-C18:1) [extracellular space] => Octadecenoate (n-C18:1) [periplasm]
   Genes: fig_6666666_879901_peg_2263

34. Oxalate:Formate antiporter (extracellular to periplasm) (OXFOtex)
   Oxalate [extracellular space] <=> Oxalate [periplasm]
   Genes: fig_6666666_879901_peg_308

35. Protoheme transport irreversible out via diffusion (periplasm to extracellular) (PHEMEtiex)
   Protoheme [periplasm] => Protoheme [extracellular space]

36. Salmochelin S4 Fe III transport via ton system extracellular (SALCHS4FEtonex)
   H+ [periplasm] + Salmochelin-S4-Fe-III [extracellular space] => H+ [cytosol] + Salmochelin-S4-Fe-III [periplasm]
   Genes: fig_6666666_879901_peg_3775 or (fig_6666666_879901_peg_173 and fig_6666666_879901_peg_174) or (fig_6666666_879901_peg_174 and fig_6666666_879901_peg_2421) or (fig_6666666_879901_peg_173 and fig_6666666_879901_peg_174 and fig_6666666_879901_peg_2025) or (fig_6666666_879901_peg_174 and fig_6666666_879901_peg_2025 and fig_6666666_879901_peg_2421) or (fig_6666666_879901_peg_174 and fig_6666666_879901_peg_2042 and fig_6666666_879901_peg_2421)

37. T4HCINNM transport via diffusion  extracellular to periplasm (T4HCINNMtex)
   Trans 4 Hydroxycinnamate [extracellular space] <=> Trans 4 Hydroxycinnamate [periplasm]

38. Toluene  outer membrane porin transport (TOLtex)
   Toluene [extracellular space] <=> Toluene [periplasm]
   Genes: fig_6666666_879901_peg_308

39. Tetradecanoate transport via facilitated irreversible diffusion (extracellular to periplasm) (TTDCAtexi)
   Tetradecanoate (n-C14:0) [extracellular space] => Tetradecanoate (n-C14:0) [periplasm]
   Genes: fig_6666666_879901_peg_2263

40. Tetradecenoate transport via facilitated irreversible diffusion (extracellular to periplasm) (TTDCEAtexi)
   Tetradecenoate (n-C14:1) [extracellular space] => Tetradecenoate (n-C14:1) [periplasm]
   Genes: fig_6666666_879901_peg_2263

41. Tetracycline transport via TolC system (TTRCYCtpp)
   H+ [periplasm] + Tetracycline [periplasm] => H+ [cytosol] + Tetracycline [extracellular space]
   Genes: (fig_6666666_879901_peg_3439 and fig_6666666_879901_peg_3440) or (fig_6666666_879901_peg_3439 and fig_6666666_879901_peg_3441) or (fig_6666666_879901_peg_3439 and fig_6666666_879901_peg_3440 and fig_6666666_879901_peg_3441)

42. Novobiocin transport via diffusion (extracellular to periplasm) (NOVBCNtex)
   Novobiocin [extracellular space] <=> Novobiocin [periplasm]
   Genes: none (spontaneous)

43. Novobiocin transport via TolC system (NOVBCNtpp)
   H+ [periplasm] + Novobiocin [periplasm] => H+ [cytosol] + Novobiocin [extracellular space]
   Genes: (fig_6666666_879901_peg_3439 and fig_6666666_879901_peg_3440) or (fig_6666666_879901_peg_3439 and fig_6666666_879901_peg_3441) or (fig_6666666_879901_peg_3439 and fig_6666666_879901_peg_3440 and fig_6666666_879901_peg_3441)

44. Rifampin transport via diffusion (extracellular to periplasm) (RFAMPtex)
   Rifampin [extracellular space] <=> Rifampin [periplasm]
   Genes: none (spontaneous)

45. Rifampin transport via TolC system (RFAMPtpp)
   H+ [periplasm] + Rifampin [periplasm] => H+ [cytosol] + Rifampin [extracellular space]
   Genes: (fig_6666666_879901_peg_3439 and fig_6666666_879901_peg_3440) or (fig_6666666_879901_peg_3439 and fig_6666666_879901_peg_3441) or (fig_6666666_879901_peg_3439 and fig_6666666_879901_peg_3440 and fig_6666666_879901_peg_3441)